Peptidoglycan biosynthesis in an organism or community that the file does not name
Subsystem of Escherichia_39 (cgj-tang/MAMBO_MCMC_run), a genome-scale metabolic model of an organism or community that the file does not name. It holds 6 reactions and 5 genes.
The model file names no subsystems; reactions are grouped by the subsystem or pathway that their identifiers have in BiGG, VMH, KEGG or MetaCyc, so a group may be only a fragment of its pathway.

- H2O + Bactoprenyl diphosphate -> Phosphate + H+ + Undecaprenylphosphate in the cytosol_0. Undecaprenyl-diphosphate phosphohydrolase (EC 3.6.1.27), encoded by kb|g.2943.peg.3985.
- Undecaprenylphosphate + UDP-N-acetylmuramoyl-L-alanyl-D-glutamyl-6-carboxy-L-lysyl-D-alanyl- D-alanine <-> UMP + Undecaprenyl-diphospho-N-acetylmuramoyl-L-alanyl-D-glutamyl-meso-2-6-diaminopimeloyl-D-alanyl-D-alanine in the cytosol_0. UDPMurAc(oyl-L-Ala-D-gamma-Glu-L-Lys-D-Ala-D-Ala):undecaprenyl- (EC 2.7.8.13), encoded by kb|g.2943.peg.1726.
- Undecaprenylphosphate + UDPMurAc(oyl-L-Ala-D-gamma-Glu-L-Lys-D-Ala-D-Ala) <-> UMP + MurAc(oyl-L-Ala-D-gamma-Glu-L-Lys-D-Ala-D-Ala)-diphospho- undecaprenol in the cytosol_0. UDPMurAc(oyl-L-Ala-D-gamma-Glu-L-Lys-D-Ala-D-Ala):undecaprenyl- (EC 2.7.8.13), encoded by kb|g.2943.peg.1726.
- UDP-N-acetylglucosamine + MurAc(oyl-L-Ala-D-gamma-Glu-L-Lys-D-Ala-D-Ala)-diphospho- undecaprenol <-> UDP + Undecaprenyl-diphospho-N-acetylmuramoyl-(N-acetylglucosamine)-L-alanyl-gamma-D-glutamyl-L-lysyl-D-alanyl-D-alanine in the cytosol_0. UDP-N-acetylglucosamine-N-acetylmuramyl-(pentapeptide)pyrophosphoryl-undecaprenol N-acetylglucosamine transferase (EC 2.4.1.227), encoded by (kb|g.2943.peg.1160) or (kb|g.2943.peg.1323).
- ATP + NH3 + Undecaprenyl-diphospho-N-acetylmuramoyl-(N-acetylglucosamine)-L-alanyl-gamma-D-glutamyl-L-lysyl-D-alanyl-D-alanine -> ADP + Phosphate + H+ + Undecaprenyl-diphospho-N-acetylmuramoyl-(N-acetylglucosamine)-L-alanyl-D-isoglutaminyl-L-lysyl-D-alanyl-D-alanine in the cytosol_0. Undecaprenyl-diphospho-N-acetylmuramoyl-(N-acetylglucosamine)- (EC 6.3.5.-), encoded by kb|g.2943.peg.806.
- UDP-N-acetylglucosamine + Undecaprenyl-diphospho-N-acetylmuramoyl-L-alanyl-D-glutamyl-meso-2-6-diaminopimeloyl-D-alanyl-D-alanine <-> UDP + Undecaprenyl-diphospho-N-acetylmuramoyl--N-acetylglucosamine-L-ala-D-glu-meso-2-6-diaminopimeloyl-D-ala-D-ala in the cytosol_0. UDP-N-acetylglucosamine-N-acetylmuramyl-(pentapeptide)pyrophosphoryl-undecaprenol N-acetylglucosamine transferase (EC 2.4.1.227), encoded by (kb|g.2943.peg.1160) or (kb|g.2943.peg.1323).